KBase model GCF_000300235.2: Valine, leucine and isoleucine biosynthesis
Organism: Thalassospira xiamenensis M-5 = DSM 17429
10 reactions and 10 genes.
The model file names no subsystems; reactions are grouped by the subsystem or pathway that their identifiers have in BiGG, VMH, KEGG or MetaCyc, so a group may be only a fragment of its pathway.

1. (S)-2-Aceto-2-hydroxybutanoate:NADP+ oxidoreductase (isomerizing) (rxn03436_c0), EC 1.1.1.86, 5.4.99.3
   2-Aceto-2-hydroxybutanoate <-> (R)-3-Hydroxy-3-methyl-2-oxopentanoate  (cytosol)
   Genes: ilvC [TH3_RS15385]

2. (R)-2,3-Dihydroxy-3-methylpentanoate:NADP+ oxidoreductase (isomerizing) (rxn03435_c0), EC 1.1.1.86
   NADP + 2,3-Dihydroxy-3-methylvalerate <-> NADPH + H+ + (R)-3-Hydroxy-3-methyl-2-oxopentanoate  (cytosol)
   Genes: ilvC [TH3_RS15385]

3. L-Valine:pyruvate aminotransferase (rxn00904_c0), EC 2.6.1.66
   Pyruvate + L-Valine <-> L-Alanine + 3-Methyl-2-oxobutanoate  (cytosol)
   Genes: TH3_RS12105

4. acetyl-CoA:3-methyl-2-oxobutanoate C-acetyltransferase (thioester-hydrolysing, carboxymethyl-forming) (rxn00902_c0), EC 2.3.3.13, 4.1.3.12
   H2O + Acetyl-CoA + 3-Methyl-2-oxobutanoate -> CoA + H+ + 2-Isopropylmalate  (cytosol)
   Genes: TH3_RS05465

5. 2-Isopropylmalate hydro-lyase (rxn02789_c0), EC 4.2.1.33
   2-Isopropylmalate <-> H2O + 2-Isopropylmaleate  (cytosol)
   Genes: leuD [TH3_RS01710] or leuC [TH3_RS01720] or (leuD [TH3_RS01710] and leuC [TH3_RS01720])

6. 3-Isopropylmalate hydro-lyase (rxn02811_c0), EC 4.2.1.33
   3-Isopropylmalate <-> H2O + 2-Isopropylmaleate  (cytosol)
   Genes: leuD [TH3_RS01710] or leuC [TH3_RS01720] or (leuD [TH3_RS01710] and leuC [TH3_RS01720])

7. 3-Isopropylmalate:NAD+ oxidoreductase (rxn03062_c0), EC 1.1.1.85
   NAD + 3-Isopropylmalate <-> NADH + H+ + 2-isopropyl-3-oxosuccinate  (cytosol)
   Genes: leuB [TH3_RS01705]

8. L-Isoleucine:NAD+ oxidoreductase(deaminating) (rxn01573_c0), EC 1.4.1.9
   H2O + NAD + L-Isoleucine <-> NADH + NH3 + H+ + 3MOP  (cytosol)
   Genes: TH3_RS12270

9. (R)-2,3-Dihydroxy-3-methylpentanoate hydro-lyase (rxn03437_c0), EC 4.2.1.9
   2,3-Dihydroxy-3-methylvalerate -> H2O + 3MOP  (cytosol)
   Genes: ilvD [TH3_RS07290] and TH3_RS13860 and araD [TH3_RS13910]

10. (R)-2,3-Dihydroxy-3-methylbutanoate:NADP+ oxidoreductase (isomerizing) (rxn03068_c0), EC 1.1.1.86
   NADP + 2,3-Dihydroxy-isovalerate <-> NADPH + H+ + 2-Oxo-3-hydroxyisovalerate  (cytosol)
   Genes: ilvC [TH3_RS15385]